KBase model GCF_000389635.1: Alanine, aspartate and glutamate metabolism
Organism: Clostridium pasteurianum BC1
13 reactions and 21 genes.
The model file names no subsystems; reactions are grouped by the subsystem or pathway that their identifiers have in BiGG, VMH, KEGG or MetaCyc, so a group may be only a fragment of its pathway.

- L-Alanine + Glyoxalate ⇌ Pyruvate + Glycine in the cytosol. L-Alanine:glyoxylate aminotransferase (EC 2.6.1.44), encoded by CLOPA_RS00645 and CLOPA_RS00120.
- H2O + O2 + L-Aspartate → NH3 + H2O2 + Oxaloacetate in the cytosol. L-Aspartic acid:oxygen oxidoreductase (deaminating) (EC 1.4.3.16, 1.4.3.2), encoded by CLOPA_RS01455.
- 2-Oxoglutarate + L-Aspartate ⇌ L-Glutamate + Oxaloacetate in the cytosol. L-Aspartate:2-oxoglutarate aminotransferase (EC 2.6.1.1), encoded by CLOPA_RS19910 and CLOPA_RS17290 and CLOPA_RS22560 and CLOPA_RS19270 and CLOPA_RS11525 and CLOPA_RS04325 and CLOPA_RS12320.
- L-Glutamine + D-fructose-6-phosphate ⇌ L-Glutamate + D-Glucosamine phosphate in the cytosol. L-glutamine:D-fructose-6-phosphate isomerase (deaminating) (EC 2.6.1.16), encoded by CLOPA_RS06430.
- ATP + NH3 + L-Glutamate → ADP + Phosphate + L-Glutamine + H+ in the cytosol. L-Glutamate:ammonia ligase (ADP-forming) (EC 6.3.1.2), encoded by CLOPA_RS21820.
- H2O + L-Glutamine → NH3 + L-Glutamate in the cytosol. L-Glutamine amidohydrolase (EC 3.5.1.2, 3.5.1.38, 6.3.5.4), encoded by CLOPA_RS15215.
- L-Glutamate + H+ → CO2 + GABA in the cytosol. L-glutamate 1-carboxy-lyase (4-aminobutanoate-forming) (EC 4.1.1.15), encoded by CLOPA_RS02885.
- NADP + 2 L-Glutamate ⇌ NADPH + 2-Oxoglutarate + L-Glutamine + H+ in the cytosol. L-Glutamate:NADP+ oxidoreductase (transaminating) (EC 1.4.1.13), encoded by CLOPA_RS11325 and CLOPA_RS11320 and CLOPA_RS06790.
- H2O + ATP + L-Aspartate + L-Glutamine → PPi + AMP + L-Glutamate + 2 H+ + L-Asparagine in the cytosol. L-aspartate:L-glutamine amido-ligase (AMP-forming) (EC 6.3.5.4), no gene assigned.
- H2O + L-Asparagine → NH3 + L-Aspartate in the cytosol. L-Asparagine amidohydrolase (EC 3.5.1.1, 3.5.1.38), encoded by CLOPA_RS09265.
- ATP + L-Aspartate + Citrulline ⇌ PPi + AMP + 2 H+ + L-Argininosuccinate in the cytosol. L-Citrulline:L-aspartate ligase (AMP-forming) (EC 6.3.4.5), encoded by CLOPA_RS16165.
- L-Argininosuccinate ⇌ L-Arginine + Fumarate in the cytosol. 2-(Nomega-L-arginino)succinate arginine-lyase (fumarate-forming) (EC 4.3.2.1), encoded by CLOPA_RS16160.
- L-Aspartate ⇌ NH3 + Fumarate in the cytosol. L-Aspartate ammonia-lyase (EC 3.5.1.38, 4.3.1.1), encoded by CLOPA_RS11285.

Genes: CLOPA_RS01455, CLOPA_RS16160, CLOPA_RS00645, CLOPA_RS00120, CLOPA_RS06430, CLOPA_RS21820, CLOPA_RS15215, CLOPA_RS19910, CLOPA_RS17290, CLOPA_RS22560, CLOPA_RS19270, CLOPA_RS11525, CLOPA_RS04325, CLOPA_RS12320, CLOPA_RS02885, CLOPA_RS16165, CLOPA_RS11325, CLOPA_RS11320, CLOPA_RS06790, CLOPA_RS09265, CLOPA_RS11285